One subsystem of tmpcompute (MatheusAmorim7/PhysiCellHepatocito), a genome-scale metabolic model of an organism or community that the file does not name: 6 reactions.
The model file names no subsystems; reactions are grouped by the subsystem or pathway that their identifiers have in BiGG, VMH, KEGG or MetaCyc, so a group may be only a fragment of its pathway.

- Leukotriene_C4(c) + H2O(c) <-> LTD4(c) + Glutamate(c) in the cyto. (5-Glutamyl)-peptide:amino-acid 5-glutamyltransferase Arachidonic acid metabolism EC:2.3.2.2 (EC 3.4.19.14), no gene assigned.
- Propanoyl-CoA(c) <-> L-Carnitine(c) in the cyto. Active transport, no gene assigned.
- Malonyl-CoA(c) + L-Carnitine(c) <-> CoA(c) + Malonyl-Carnitin(c) in the cyto. Palmitoyl-CoA:L-carnitine O-palmitoyltransferase Fatty acid metabolism EC:2.3.1.21, no gene assigned.
- Palmitolate(c) + ATP(c) + CoA(c) <-> (2E)-Hexadecenoyl-CoA(c) + AMP(c) + PPi(c) in the cyto. EC:6.2.1.3, no gene assigned.
- Stearate(c) + ATP(c) + CoA(c) <-> Stearoyl-CoA(c) + AMP(c) + PPi(c) in the cyto. Long-Chain-Fatty-Acid---Coa Ligase, no gene assigned.
- L-Carnitine(c) <-> Butyryl-CoA(c) in the cyto. Facilitated diffusion, no gene assigned.

Subsystem: Fatty acid oxidation